blankName (SysBioChalmers/Yarrowia_Multifactor): Citrate cycle (TCA cycle)
Organism: Yarrowia lipolytica CLIB122
27 reactions and 22 genes.

1. citrate to cis-aconitate(3-), cytoplasmic
   citrate -> H2O + cis-aconitate  (cytoplasm)
   Genes: YALI0D09361g Closed in the default model.

2. spontaneous cis-aconitate(3-) to trans-aconitate
   cis-aconitate -> trans-aconitate  (cytoplasm)

3. spontaneous cis-aconitate(3-) to trans-aconitate (reversible)
   trans-aconitate -> cis-aconitate  (cytoplasm)

4. isocitrate dehydrogenase (NADP)
   NADP(+) + isocitrate -> NADPH + 2-oxoglutarate + CO2  (cytoplasm)
   Genes: YALI0F04095g Closed in the default model.

5. isocitrate dehydrogenase (NADP+), peroxisomal
   isocitrate + NADP(+) -> 2-oxoglutarate + CO2 + NADPH  (peroxisome)
   Genes: YALI0F04095g Closed in the default model.

6. pyruvate carboxylase
   ATP + bicarbonate + pyruvate -> H+_p+1 + ADP + oxaloacetate + phosphate  (cytoplasm)
   Genes: YALI0C24101g

7. pyruvate dehydrogenase
   NAD + pyruvate + CoA -> H+_p+1 + NADH + CO2 + acetyl-CoA  (mitochondrion)
   Genes: YALI0E27005g and YALI0F20702g and YALI0D20768g and YALI0B09845g and YALI0D23683g

8. oxoglutarate dehydrogenase (lipoamide)
   2-oxoglutarate + H+_p+1 + lipoamide -> CO2 + S(8)-succinyldihydrolipoamide  (mitochondrion)
   Genes: YALI0E33517g and YALI0E16929g and YALI0D20768g

9. oxoglutarate dehydrogenase (dihydrolipoamide S-succinyltransferase)
   CoA + S(8)-succinyldihydrolipoamide -> succinyl-CoA + dihydrolipoamide  (mitochondrion)
   Genes: YALI0E33517g and YALI0E16929g and YALI0D20768g

10. succinate-CoA ligase (ADP-forming)
   succinyl-CoA + ADP + phosphate -> ATP + CoA + succinate  (mitochondrion)
   Genes: YALI0D04741g and YALI0E24013g

11. succinate dehydrogenase (ubiquinone-6)
   ubiquinone-6 + succinate -> ubiquinol-6 + fumarate  (mitochondrion)
   Genes: YALI0A14784g and YALI0D11374g and YALI0E29667g and YALI0D23397g

12. succinate dehydrogenase (ubiquinone-6) (reversible)
   ubiquinol-6 + fumarate -> ubiquinone-6 + succinate  (mitochondrion)
   Genes: YALI0A14784g and YALI0D11374g and YALI0E29667g and YALI0D23397g

13. succinate-CoA ligase (ADP-forming) (reversible)
   ATP + CoA + succinate -> succinyl-CoA + ADP + phosphate  (mitochondrion)
   Genes: YALI0D04741g and YALI0E24013g

14. fumarase
   H2O + fumarate -> (S)-malate  (mitochondrion)
   Genes: YALI0C06776g

15. fumarase (reversible)
   (S)-malate -> H2O + fumarate  (mitochondrion)
   Genes: YALI0C06776g

16. ATP-citrate lyase
   ATP + citrate + CoA -> ADP + oxaloacetate + phosphate + acetyl-CoA  (cytoplasm)
   Genes: YALI0E34793g and YALI0D24431g

17. spontaneous cis-aconitate(3-) to trans-aconitate
   cis-aconitate -> trans-aconitate  (mitochondrion)

18. spontaneous cis-aconitate(3-) to trans-aconitate (reversible)
   trans-aconitate -> cis-aconitate  (mitochondrion)

19. citrate to cis-aconitate(3-) (reversible)
   H2O + cis-aconitate -> citrate  (mitochondrion)
   Genes: YALI0D09361g

20. citrate to cis-aconitate(3-)
   citrate -> H2O + cis-aconitate  (mitochondrion)
   Genes: YALI0D09361g

21. citrate to cis-aconitate(3-) (reversible)
   H2O + cis-aconitate -> citrate  (mitochondrion)
   Genes: YALI0E14949g

22. citrate to cis-aconitate(3-)
   citrate -> H2O + cis-aconitate  (mitochondrion)
   Genes: YALI0E14949g

23. isocitrate dehydrogenase
   NADP(+) + isocitrate -> NADPH + 2-oxoglutarate + CO2  (mitochondrion)
   Genes: YALI0F04095g

24. isocitrate dehydrogenase (reversible)
   NADPH + 2-oxoglutarate + CO2 -> NADP(+) + isocitrate  (mitochondrion)
   Genes: YALI0F04095g

25. isocitrate dehydrogenase (NAD+)
   NAD + isocitrate -> 2-oxoglutarate + H+_p+1 + NADH + CO2  (mitochondrion)
   Genes: YALI0E05137g and YALI0D06303g

26. fumarase, cytoplasmic
   fumarate + H2O -> (S)-malate  (cytoplasm)
   Genes: YALI0C06776g

27. fumarase, cytoplasmic (reversible)
   (S)-malate -> fumarate + H2O  (cytoplasm)
   Genes: YALI0C06776g

Genes: YALI0A14784g, YALI0D11374g, YALI0E29667g, YALI0D23397g, YALI0D04741g, YALI0E24013g, YALI0F04095g, YALI0D09361g, YALI0E14949g, YALI0C06776g, YALI0E05137g, YALI0D06303g, YALI0E33517g, YALI0E16929g, YALI0D20768g, YALI0C24101g, YALI0E27005g, YALI0F20702g, YALI0B09845g, YALI0D23683g, YALI0E34793g, YALI0D24431g